4-ethylphenol degradation (anaerobic) in an organism or community that the file does not name
Subsystem of C_beijerinckii_13821 (DriesClose/Validation-PaRMMoSaHN), a genome-scale metabolic model of an organism or community that the file does not name. It holds 19 reactions and 2 genes.

- CoA + 3-Oxoadipyl-CoA => Acetyl-CoA + Succinyl-CoA in the cytosol. Succinyl-CoA:acetyl-CoA C-acyltransferase (EC 2.3.1.9, 2.3.1.16), encoded by EGBHEG_13825 or EGBHEG_24725.
- Acetyl-CoA + Propionyl-CoA <=> CoA + 2-Methylacetoacetyl-CoA in the cytosol. acetyl-CoA:propanoyl-CoA 2-C-acetyltransferase (EC 2.3.1.9, 2.3.1.16), encoded by EGBHEG_13825 or EGBHEG_24725.
- Acetyl-CoA + Butyryl-CoA <=> CoA + 3-Oxohexanoyl-CoA in the cytosol. butanoyl-CoA:acetyl-CoA C-butanoyltransferase (EC 2.3.1.9, 2.3.1.16), encoded by EGBHEG_13825 or EGBHEG_24725.
- Acetyl-CoA + Octanoyl-CoA <=> CoA + 3-Oxodecanoyl-CoA in the cytosol. Octanoyl-CoA:acetyl-CoA C-acyltransferase (EC 2.3.1.9, 2.3.1.16), encoded by EGBHEG_13825 or EGBHEG_24725.
- Acetyl-CoA + Myristoyl-CoA <=> CoA + 3-Oxopalmitoyl-CoA in the cytosol. myristoyl-CoA:acetylCoA C-myristoyltransferase (EC 2.3.1.9, 2.3.1.16), encoded by EGBHEG_13825 or EGBHEG_24725.
- Acetyl-CoA + Decanoyl-CoA <=> CoA + 3-Oxododecanoyl-CoA in the cytosol. Decanoyl-CoA:acetyl-CoA C-acyltransferase (EC 2.3.1.9, 2.3.1.16), encoded by EGBHEG_13825 or EGBHEG_24725.
- Acetyl-CoA + Hexanoyl-CoA <=> CoA + 3-Oxooctanoyl-CoA in the cytosol. Hexanoyl-CoA:acetyl-CoA C-acyltransferase (EC 2.3.1.9, 2.3.1.16), encoded by EGBHEG_13825 or EGBHEG_24725.
- CoA + Benzoyl acetyl-CoA <=> H+ + Acetyl-CoA + Benzoyl-CoA in the cytosol. rxn03796 (EC 2.3.1.9, 2.3.1.16), encoded by EGBHEG_13825 or EGBHEG_24725.
- Acetyl-CoA + Acyl-CoA <=> CoA + 3-Oxoacyl-CoA in the cytosol. Acyl-CoA:acetyl-CoA C-acyltransferase (EC 2.3.1.9, 2.3.1.16), encoded by EGBHEG_13825 or EGBHEG_24725.
- Acetyl-CoA + Lauroyl-CoA <=> CoA + 3-Oxotetradecanoyl-CoA in the cytosol. Lauroyl-CoA:acetyl-CoA C-acyltransferase (EC 2.3.1.9, 2.3.1.16), encoded by EGBHEG_13825 or EGBHEG_24725.
- Acetyl-CoA + OPC6-CoA <=> CoA + 3-Oxo-OPC8-CoA in the cytosol. rxn07681 (EC 2.3.1.9, 2.3.1.16), encoded by EGBHEG_13825 or EGBHEG_24725.
- Acetyl-CoA + OPC4-CoA <=> CoA + 3-Oxo-OPC6-CoA in the cytosol. rxn07685 (EC 2.3.1.9, 2.3.1.16), encoded by EGBHEG_13825 or EGBHEG_24725.
- Acetyl-CoA + (+)-7-Isojasmonic acid CoA <=> CoA + 3-Oxo-OPC4-CoA in the cytosol. rxn07689 (EC 2.3.1.9, 2.3.1.16), encoded by EGBHEG_13825 or EGBHEG_24725.
- Acetyl-CoA + (4Z,7Z,10Z,13Z,16Z,19Z)-Docosahexaenoyl-CoA <=> CoA + (6Z,9Z,12Z,15Z,18Z,21Z)-3-Oxotetracosahexa-6,9,12,15,18,21-enoyl-CoA in the cytosol. rxn07727 (EC 2.3.1.9, 2.3.1.16), encoded by EGBHEG_13825 or EGBHEG_24725.
- Acetyl-CoA + (4Z,7Z,10Z,13Z,16Z)-Docosapentaenoyl-CoA <=> CoA + (6Z,9Z,12Z,15Z,18Z)-3-Oxotetracosapenta-6,9,12,15,18-enoyl-CoA in the cytosol. rxn07743 (EC 2.3.1.9, 2.3.1.16), encoded by EGBHEG_13825 or EGBHEG_24725.
- CoA + 7-Methyl-3-oxo-6-octenoyl-CoA <=> Acetyl-CoA + 5-Methylhex-4-enoyl-CoA in the cytosol. 7-methyl-3-oxo-6-octenoyl-CoA:acetyl-CoA C-acyltransferase (EC 2.3.1.9, 2.3.1.16), encoded by EGBHEG_13825 or EGBHEG_24725.
- CoA + 5-Methyl-3-oxo-4-hexenoyl-CoA <=> H+ + Acetyl-CoA + Dimethylacryloyl-CoA in the cytosol. 3-methylcrotonyl-CoA:acetyl-CoA C-acyltransferase (EC 2.3.1.9, 2.3.1.16), encoded by EGBHEG_13825 or EGBHEG_24725.
- CoA + 3alpha,7alpha-Dihydroxy-5beta-24-oxocholestanoyl-CoA => Propionyl-CoA + Chenodeoxyglycocholoyl-CoA in the cytosol. acetyl-CoA C-acyltransferase, putative / 3-ketoacyl-CoA thiolase, putative (EC 2.3.1.9, 2.3.1.16), encoded by EGBHEG_13825 or EGBHEG_24725.
- CoA + 3-Oxostearoyl-CoA => H+ + Acetyl-CoA + Palmitoyl-CoA in the cytosol. 3-ketoacyl-CoA thiolase (EC 2.3.1.9, 2.3.1.16), encoded by EGBHEG_13825 or EGBHEG_24725.